One subsystem of AGORA2 Escherichia coli P0304777 13, a genome-scale metabolic model of Escherichia coli P0304777 13, version 2.01: 1144 reactions (part 6 of 6).

- SCH 488128 [extracellular space] <-> SCH 488128 [periplasm]. SCH 488128 diffusion extracellular to periplasm, no gene assigned.
- H+ [periplasm] + SCH 488128 [periplasm] -> H+ [cytosol] + SCH 488128 [cytosol]. Glucuronate transport in via proton symport SCH 488128, periplasmatic, no gene assigned.
- SCH 57871 Glucuronide [extracellular space] <-> SCH 57871 Glucuronide [periplasm]. SCH 57871 Glucuronide diffusion extracellular to periplasm, no gene assigned.
- H+ [periplasm] + SCH 57871 Glucuronide [periplasm] -> H+ [cytosol] + SCH 57871 Glucuronide [cytosol]. Glucuronate transport in via proton symport SCH 57871 Glucuronide, periplasmatic, no gene assigned.
- SCH 57871 [cytosol] -> SCH 57871 [periplasm]. beta-glucuronidase reaction product export SCH 57871, periplasmatic, no gene assigned.
- SCH 57871 [extracellular space] <-> SCH 57871 [periplasm]. SCH 57871 diffusion extracellular to periplasm, no gene assigned.
- selenite [extracellular space] <-> selenite [periplasm]. selenite diffusion extracellular to periplasm, no gene assigned.
- selenate [extracellular space] <-> selenate [periplasm]. selenate diffusion extracellular to periplasm, no gene assigned.
- D-serine [extracellular space] <-> D-serine [periplasm]. D-serine diffusion extracellular to periplasm, no gene assigned.
- H+ [periplasm] + D-serine [periplasm] <-> H+ [cytosol] + D-serine [cytosol]. d_Serine transport via proton symport, periplasmatic, no gene assigned.
- L-serine [extracellular space] <-> L-serine [periplasm]. L-serine diffusion extracellular to periplasm, no gene assigned.
- H+ [periplasm] + L-serine [periplasm] -> H+ [cytosol] + L-serine [cytosol]. Major Facilitator (Mfs) Tcdb:2.A.18.8.1, periplasmatic, no gene assigned.
- L-serine [periplasm] <-> L-serine [cytosol]. Major Facilitator (Mfs) Tcdb:2.A.1.44.1, periplasmatic, no gene assigned.
- Nw 1689 Acyl Glucuronide [extracellular space] <-> Nw 1689 Acyl Glucuronide [periplasm]. Nw 1689 Acyl Glucuronide diffusion extracellular to periplasm, no gene assigned.
- H+ [periplasm] + Nw 1689 Acyl Glucuronide [periplasm] -> H+ [cytosol] + Nw 1689 Acyl Glucuronide [cytosol]. Glucuronate transport in via proton symport Nw 1689 Acyl Glucuronide, periplasmatic, no gene assigned.
- Nw 1689 (N-Dealkylated Safinamide) [cytosol] -> Nw 1689 (N-Dealkylated Safinamide) [periplasm]. beta-glucuronidase reaction product export Nw 1689 (N-Dealkylated Safinamide), periplasmatic, no gene assigned.
- Nw 1689 (N-Dealkylated Safinamide) [extracellular space] <-> Nw 1689 (N-Dealkylated Safinamide) [periplasm]. Nw 1689 (N-Dealkylated Safinamide) diffusion extracellular to periplasm, no gene assigned.
- Sulfathiazole Glucuronide [extracellular space] <-> Sulfathiazole Glucuronide [periplasm]. Sulfathiazole Glucuronide diffusion extracellular to periplasm, no gene assigned.
- H+ [periplasm] + Sulfathiazole Glucuronide [periplasm] -> H+ [cytosol] + Sulfathiazole Glucuronide [cytosol]. Glucuronate transport in via proton symport Sulfathiazole Glucuronide, periplasmatic, no gene assigned.
- Sulfathiazole [cytosol] -> Sulfathiazole [periplasm]. beta-glucuronidase reaction product export Sulfathiazole, periplasmatic, no gene assigned.
- Sulfathiazole [extracellular space] <-> Sulfathiazole [periplasm]. Sulfathiazole diffusion extracellular to periplasm, no gene assigned.
- Siroheme [extracellular space] <-> Siroheme [periplasm]. Siroheme diffusion extracellular to periplasm, no gene assigned.
- ATP [cytosol] + H2O [cytosol] + Siroheme [periplasm] -> ADP [cytosol] + H+ [cytosol] + phosphate [cytosol] + Siroheme [cytosol]. Siroheme transport via ABC system, periplasmatic, no gene assigned.
- simvastatin-acyl-glucuronide [extracellular space] <-> simvastatin-acyl-glucuronide [periplasm]. simvastatin-acyl-glucuronide diffusion extracellular to periplasm, no gene assigned.
- H+ [periplasm] + simvastatin-acyl-glucuronide [periplasm] -> H+ [cytosol] + simvastatin-acyl-glucuronide [cytosol]. Glucuronate transport in via proton symport simvastatin-acyl-glucuronide, periplasmatic, no gene assigned.
- 2-Sulfamoylacetylphenol Glucuronide [extracellular space] <-> 2-Sulfamoylacetylphenol Glucuronide [periplasm]. 2-Sulfamoylacetylphenol Glucuronide diffusion extracellular to periplasm, no gene assigned.
- H+ [periplasm] + 2-Sulfamoylacetylphenol Glucuronide [periplasm] -> H+ [cytosol] + 2-Sulfamoylacetylphenol Glucuronide [cytosol]. Glucuronate transport in via proton symport 2-Sulfamoylacetylphenol Glucuronide, periplasmatic, no gene assigned.
- 2-Sulfamoylacetylphenol [cytosol] -> 2-Sulfamoylacetylphenol [periplasm]. beta-glucuronidase reaction product export 2-Sulfamoylacetylphenol, periplasmatic, no gene assigned.
- 2-Sulfamoylacetylphenol [extracellular space] <-> 2-Sulfamoylacetylphenol [periplasm]. 2-Sulfamoylacetylphenol diffusion extracellular to periplasm, no gene assigned.
- simvastatin dihydroxy acid form [cytosol] -> simvastatin dihydroxy acid form [periplasm]. beta-glucuronidase reaction product export simvastatin dihydroxy acid form, periplasmatic, no gene assigned.
- simvastatin dihydroxy acid form [extracellular space] <-> simvastatin dihydroxy acid form [periplasm]. simvastatin dihydroxy acid form diffusion extracellular to periplasm, no gene assigned.
- SN38 glucuronide [extracellular space] <-> SN38 glucuronide [periplasm]. SN38 glucuronide diffusion extracellular to periplasm, no gene assigned.
- H+ [periplasm] + SN38 glucuronide [periplasm] -> H+ [cytosol] + SN38 glucuronide [cytosol]. Glucuronate transport in via proton symport SN38 glucuronide, periplasmatic, no gene assigned.
- SN-38 [cytosol] -> SN-38 [periplasm]. beta-glucuronidase reaction product export SN-38 (active metabolite of irinotecan), periplasmatic, no gene assigned.
- SN-38 [extracellular space] <-> SN-38 [periplasm]. SN-38 diffusion extracellular to periplasm, no gene assigned.
- sulfate [extracellular space] <-> sulfate [periplasm]. sulfate diffusion extracellular to periplasm, no gene assigned.
- H+ [periplasm] + sulfate [periplasm] <-> H+ [cytosol] + sulfate [cytosol]. sulfate transport in via proton symport, periplasmatic, no gene assigned.
- ATP [cytosol] + H2O [cytosol] + sulfate [periplasm] -> ADP [cytosol] + H+ [cytosol] + phosphate [cytosol] + sulfate [cytosol]. sulfate transport via ABC system, periplasmatic (EC 3.6.3.25), no gene assigned.
- Spermidine [extracellular space] <-> Spermidine [periplasm]. Spermidine diffusion extracellular to periplasm, no gene assigned.
- ATP [cytosol] + H2O [cytosol] + Spermidine [periplasm] -> ADP [cytosol] + H+ [cytosol] + phosphate [cytosol] + Spermidine [cytosol]. spermidine transport via ABC system, periplasmatic (EC 3.6.3.31), no gene assigned.
- Sulfinpyrazone Glucuronide [extracellular space] <-> Sulfinpyrazone Glucuronide [periplasm]. Sulfinpyrazone Glucuronide diffusion extracellular to periplasm, no gene assigned.
- H+ [periplasm] + Sulfinpyrazone Glucuronide [periplasm] -> H+ [cytosol] + Sulfinpyrazone Glucuronide [cytosol]. Glucuronate transport in via proton symport Sulfinpyrazone Glucuronide, periplasmatic, no gene assigned.
- Sulfinpyrazone Sulfone Glucuronide [extracellular space] <-> Sulfinpyrazone Sulfone Glucuronide [periplasm]. Sulfinpyrazone Sulfone Glucuronide diffusion extracellular to periplasm, no gene assigned.
- H+ [periplasm] + Sulfinpyrazone Sulfone Glucuronide [periplasm] -> H+ [cytosol] + Sulfinpyrazone Sulfone Glucuronide [cytosol]. Glucuronate transport in via proton symport Sulfinpyrazone Sulfone Glucuronide, periplasmatic, no gene assigned.
- Sulfinpyrazone Sulfone [cytosol] -> Sulfinpyrazone Sulfone [periplasm]. beta-glucuronidase reaction product export Sulfinpyrazone Sulfone, periplasmatic, no gene assigned.
- Sulfinpyrazone Sulfone [extracellular space] <-> Sulfinpyrazone Sulfone [periplasm]. Sulfinpyrazone Sulfone diffusion extracellular to periplasm, no gene assigned.
- Sulfinpyrazone [cytosol] -> Sulfinpyrazone [periplasm]. beta-glucuronidase reaction product export Sulfinpyrazone, periplasmatic, no gene assigned.
- Sulfinpyrazone [extracellular space] <-> Sulfinpyrazone [periplasm]. Sulfinpyrazone diffusion extracellular to periplasm, no gene assigned.
- Sitagliptin M3 (Ether Glucuronide Conjugate Of A Hydroxylated Derivative) [extracellular space] <-> Sitagliptin M3 (Ether Glucuronide Conjugate Of A Hydroxylated Derivative) [periplasm]. Sitagliptin M3 (Ether Glucuronide Conjugate Of A Hydroxylated Derivative) diffusion extracellular to periplasm, no gene assigned.
- H+ [periplasm] + Sitagliptin M3 (Ether Glucuronide Conjugate Of A Hydroxylated Derivative) [periplasm] -> H+ [cytosol] + Sitagliptin M3 (Ether Glucuronide Conjugate Of A Hydroxylated Derivative) [cytosol]. Glucuronate transport in via proton symport Sitagliptin M3 (Ether Glucuronide Conjugate Of A Hydroxylated Derivative), periplasm... <Preview truncated at 128 characters>, no gene assigned.
- Sitagliptin M4 (N-Carbomyl Glucuronide Conjugate) [extracellular space] <-> Sitagliptin M4 (N-Carbomyl Glucuronide Conjugate) [periplasm]. Sitagliptin M4 (N-Carbomyl Glucuronide Conjugate) diffusion extracellular to periplasm, no gene assigned.
- H+ [periplasm] + Sitagliptin M4 (N-Carbomyl Glucuronide Conjugate) [periplasm] -> H+ [cytosol] + Sitagliptin M4 (N-Carbomyl Glucuronide Conjugate) [cytosol]. Glucuronate transport in via proton symport Sitagliptin M4 (N-Carbomyl Glucuronide Conjugate), periplasmatic, no gene assigned.
- Sitagliptin [cytosol] -> Sitagliptin [periplasm]. beta-glucuronidase reaction product export Sitagliptin, periplasmatic, no gene assigned.
- Sitagliptin [extracellular space] <-> Sitagliptin [periplasm]. Sitagliptin diffusion extracellular to periplasm, no gene assigned.
- Sucrose [extracellular space] <-> Sucrose [periplasm]. Sucrose diffusion extracellular to periplasm, no gene assigned.
- Phosphoenolpyruvate [cytosol] + Sucrose [periplasm] -> Pyruvate [cytosol] + Sucrose 6-phosphate [cytosol]. sucrose transport via PEP:Pyr PTS, periplasmatic, no gene assigned.
- sulfoacetate [extracellular space] <-> sulfoacetate [periplasm]. sulfoacetate diffusion extracellular to periplasm, no gene assigned.
- ATP [cytosol] + H2O [cytosol] + sulfoacetate [periplasm] -> ADP [cytosol] + H+ [cytosol] + phosphate [cytosol] + sulfoacetate [cytosol]. sulfoacetate transport via ABC system, periplasmatic, no gene assigned.
- S-4-Hydroxywarfarin Glucuronate [extracellular space] <-> S-4-Hydroxywarfarin Glucuronate [periplasm]. S-4-Hydroxywarfarin Glucuronate diffusion extracellular to periplasm, no gene assigned.
- S-4-Hydroxywarfarin Glucuronate [periplasm] + H+ [periplasm] -> S-4-Hydroxywarfarin Glucuronate [cytosol] + H+ [cytosol]. Glucuronate transport in via proton symport S-4-Hydroxywarfarin Glucuronate, periplasmatic, no gene assigned.
- S-4-Hydroxywarfarin [cytosol] -> S-4-Hydroxywarfarin [periplasm]. beta-glucuronidase reaction product export S-4-Hydroxywarfarin, periplasmatic, no gene assigned.
- S-4-Hydroxywarfarin [extracellular space] <-> S-4-Hydroxywarfarin [periplasm]. S-4-Hydroxywarfarin diffusion extracellular to periplasm, no gene assigned.
- S-6-Hydroxywarfarin Glucuronate [extracellular space] <-> S-6-Hydroxywarfarin Glucuronate [periplasm]. S-6-Hydroxywarfarin Glucuronate diffusion extracellular to periplasm, no gene assigned.
- S-6-Hydroxywarfarin Glucuronate [periplasm] + H+ [periplasm] -> S-6-Hydroxywarfarin Glucuronate [cytosol] + H+ [cytosol]. Glucuronate transport in via proton symport S-6-Hydroxywarfarin Glucuronate, periplasmatic, no gene assigned.
- S-6-Hydroxywarfarin [cytosol] -> S-6-Hydroxywarfarin [periplasm]. beta-glucuronidase reaction product export S-6-Hydroxywarfarin, periplasmatic, no gene assigned.
- S-6-Hydroxywarfarin [extracellular space] <-> S-6-Hydroxywarfarin [periplasm]. S-6-Hydroxywarfarin diffusion extracellular to periplasm, no gene assigned.
- D-Tagaturonate [extracellular space] <-> D-Tagaturonate [periplasm]. D-Tagaturonate diffusion extracellular to periplasm, no gene assigned.
- ATP [cytosol] + H2O [cytosol] + D-Tagaturonate [periplasm] -> ADP [cytosol] + H+ [cytosol] + phosphate [cytosol] + D-Tagaturonate [cytosol]. D-Tagaturonate transport via ABC system, periplasmatic, no gene assigned.
- N-(2-Methyl-3-Chlorophenyl)-Anthranilic Acid [extracellular space] <-> N-(2-Methyl-3-Chlorophenyl)-Anthranilic Acid [periplasm]. N-(2-Methyl-3-Chlorophenyl)-Anthranilic Acid diffusion extracellular to periplasm, no gene assigned.
- H+ [periplasm] + N-(2-Methyl-3-Chlorophenyl)-Anthranilic Acid [periplasm] -> H+ [cytosol] + N-(2-Methyl-3-Chlorophenyl)-Anthranilic Acid [cytosol]. Glucuronate transport in via proton symport N-(2-Methyl-3-Chlorophenyl)-Anthranilic Acid, periplasmatic, no gene assigned.
- Taurine [extracellular space] <-> Taurine [periplasm]. Taurine diffusion extracellular to periplasm, no gene assigned.
- ATP [cytosol] + H2O [cytosol] + Taurine [periplasm] -> ADP [cytosol] + H+ [cytosol] + phosphate [cytosol] + Taurine [cytosol]. taurine transport via ABC system, periplasmatic (EC 3.6.3.36), no gene assigned.
- Troglitazone Glucuronide [extracellular space] <-> Troglitazone Glucuronide [periplasm]. Troglitazone Glucuronide diffusion extracellular to periplasm, no gene assigned.
- H+ [periplasm] + Troglitazone Glucuronide [periplasm] -> H+ [cytosol] + Troglitazone Glucuronide [cytosol]. Glucuronate transport in via proton symport Troglitazone Glucuronide, periplasmatic, no gene assigned.
- Troglitazone [cytosol] -> Troglitazone [periplasm]. beta-glucuronidase reaction product export Troglitazone, periplasmatic, no gene assigned.
- Troglitazone [extracellular space] <-> Troglitazone [periplasm]. Troglitazone diffusion extracellular to periplasm, no gene assigned.
- 5,6,7,8-Tetrahydrofolate [cytosol] -> 5,6,7,8-Tetrahydrofolate [periplasm]. Tetrahydrofolate secretion, periplasmatic, no gene assigned.
- 5,6,7,8-Tetrahydrofolate [extracellular space] <-> 5,6,7,8-Tetrahydrofolate [periplasm]. 5,6,7,8-Tetrahydrofolate diffusion extracellular to periplasm, no gene assigned.
- Thiamin [extracellular space] <-> Thiamin [periplasm]. Thiamin diffusion extracellular to periplasm, no gene assigned.
- ATP [cytosol] + H2O [cytosol] + Thiamin [periplasm] -> ADP [cytosol] + H+ [cytosol] + phosphate [cytosol] + Thiamin [cytosol]. thiamine transport via ABC system, periplasmatic, no gene assigned.
- Thiamin [cytosol] -> Thiamin [periplasm]. Thiamine export via diffusion, periplasmatic, no gene assigned.
- L-threonine [extracellular space] <-> L-threonine [periplasm]. L-threonine diffusion extracellular to periplasm, no gene assigned.
- H+ [periplasm] + L-threonine [periplasm] <-> H+ [cytosol] + L-threonine [cytosol]. L-threonine reversible transport via proton symport, periplasmatic, no gene assigned.
- thiomethyl-sulphoxide-conjugate-acetaminophen [cytosol] -> thiomethyl-sulphoxide-conjugate-acetaminophen [periplasm]. beta-glucuronidase reaction product export thiomethyl-sulphoxide-conjugate-acetaminophen, periplasmatic, no gene assigned.
- thiomethyl-sulphoxide-conjugate-acetaminophen [extracellular space] <-> thiomethyl-sulphoxide-conjugate-acetaminophen [periplasm]. thiomethyl-sulphoxide-conjugate-acetaminophen diffusion extracellular to periplasm, no gene assigned.
- Thymidine [extracellular space] <-> Thymidine [periplasm]. Thymidine diffusion extracellular to periplasm, no gene assigned.
- H+ [periplasm] + Thymidine [periplasm] <-> H+ [cytosol] + Thymidine [cytosol]. Thymidine Transport in via Proton Symport Reversible, periplasmatic, no gene assigned.
- Sodium [periplasm] + Thymidine [periplasm] -> Sodium [cytosol] + Thymidine [cytosol]. Thymidine Transport in via Sodium Symport, periplasmatic, no gene assigned.
- Tolfenamic Acid 1A [cytosol] -> Tolfenamic Acid 1A [periplasm]. beta-glucuronidase reaction product export Tolfenamic Acid 1A, periplasmatic, no gene assigned.
- Tolfenamic Acid 1A [extracellular space] <-> Tolfenamic Acid 1A [periplasm]. Tolfenamic Acid 1A diffusion extracellular to periplasm, no gene assigned.
- Tolfenamic Acid 1B [cytosol] -> Tolfenamic Acid 1B [periplasm]. beta-glucuronidase reaction product export Tolfenamic Acid 1B, periplasmatic, no gene assigned.
- Tolfenamic Acid 1B [extracellular space] <-> Tolfenamic Acid 1B [periplasm]. Tolfenamic Acid 1B diffusion extracellular to periplasm, no gene assigned.
- Tolfenamic Acid 1X [cytosol] -> Tolfenamic Acid 1X [periplasm]. beta-glucuronidase reaction product export Tolfenamic Acid 1X, periplasmatic, no gene assigned.
- Tolfenamic Acid 1X [extracellular space] <-> Tolfenamic Acid 1X [periplasm]. Tolfenamic Acid 1X diffusion extracellular to periplasm, no gene assigned.
- Tolfenamic Acid 2A [cytosol] -> Tolfenamic Acid 2A [periplasm]. beta-glucuronidase reaction product export Tolfenamic Acid 2A, periplasmatic, no gene assigned.
- Tolfenamic Acid 2A [extracellular space] <-> Tolfenamic Acid 2A [periplasm]. Tolfenamic Acid 2A diffusion extracellular to periplasm, no gene assigned.
- Tolfenamic Acid 2 [cytosol] -> Tolfenamic Acid 2 [periplasm]. beta-glucuronidase reaction product export Tolfenamic Acid 2, periplasmatic, no gene assigned.
- Tolfenamic Acid 2 [extracellular space] <-> Tolfenamic Acid 2 [periplasm]. Tolfenamic Acid 2 diffusion extracellular to periplasm, no gene assigned.
- Tolfenamic Acid 3 [cytosol] -> Tolfenamic Acid 3 [periplasm]. beta-glucuronidase reaction product export Tolfenamic Acid 3, periplasmatic, no gene assigned.
- Tolfenamic Acid 3 [extracellular space] <-> Tolfenamic Acid 3 [periplasm]. Tolfenamic Acid 3 diffusion extracellular to periplasm, no gene assigned.
- Tolfenamic Acid 4 [cytosol] -> Tolfenamic Acid 4 [periplasm]. beta-glucuronidase reaction product export Tolfenamic Acid 4, periplasmatic, no gene assigned.
- Tolfenamic Acid 4 [extracellular space] <-> Tolfenamic Acid 4 [periplasm]. Tolfenamic Acid 4 diffusion extracellular to periplasm, no gene assigned.
- N-(2-Hydroxymethyl-3-Chlorophenyl)-Anthranilic Acid [extracellular space] <-> N-(2-Hydroxymethyl-3-Chlorophenyl)-Anthranilic Acid [periplasm]. N-(2-Hydroxymethyl-3-Chlorophenyl)-Anthranilic Acid  diffusion extracellular to periplasm, no gene assigned.
- H+ [periplasm] + N-(2-Hydroxymethyl-3-Chlorophenyl)-Anthranilic Acid [periplasm] -> H+ [cytosol] + N-(2-Hydroxymethyl-3-Chlorophenyl)-Anthranilic Acid [cytosol]. Glucuronate transport in via proton symport N-(2-Hydroxymethyl-3-Chlorophenyl)-Anthranilic Acid, periplasmatic, no gene assigned.
- N-(2-Hydroxymethyl-3-Chloro-4-Hydroxyphenyl)-Anthranilic Acid [extracellular space] <-> N-(2-Hydroxymethyl-3-Chloro-4-Hydroxyphenyl)-Anthranilic Acid [periplasm]. N-(2-Hydroxymethyl-3-Chloro-4-Hydroxyphenyl)-Anthranilic Acid  diffusion extracellular to periplasm, no gene assigned.
- H+ [periplasm] + N-(2-Hydroxymethyl-3-Chloro-4-Hydroxyphenyl)-Anthranilic Acid [periplasm] -> H+ [cytosol] + N-(2-Hydroxymethyl-3-Chloro-4-Hydroxyphenyl)-Anthranilic Acid [cytosol]. Glucuronate transport in via proton symport N-(2-Hydroxymethyl-3-Chloro-4-Hydroxyphenyl)-Anthranilic Acid, periplasmatic, no gene assigned.
- N-(2-Formyl-3-Chlorophenyl) Anthranilic Acid [extracellular space] <-> N-(2-Formyl-3-Chlorophenyl) Anthranilic Acid [periplasm]. N-(2-Formyl-3-Chlorophenyl) Anthranilic Acid  diffusion extracellular to periplasm, no gene assigned.
- H+ [periplasm] + N-(2-Formyl-3-Chlorophenyl) Anthranilic Acid [periplasm] -> H+ [cytosol] + N-(2-Formyl-3-Chlorophenyl) Anthranilic Acid [cytosol]. Glucuronate transport in via proton symport N-(2-Formyl-3-Chlorophenyl) Anthranilic Acid, periplasmatic, no gene assigned.
- Tolfenamic Acid M4A [extracellular space] <-> Tolfenamic Acid M4A [periplasm]. Tolfenamic Acid M4A diffusion extracellular to periplasm, no gene assigned.
- H+ [periplasm] + Tolfenamic Acid M4A [periplasm] -> H+ [cytosol] + Tolfenamic Acid M4A [cytosol]. Glucuronate transport in via proton symport Tolfenamic Acid M4A, periplasmatic, no gene assigned.
- N-(2-Methyl-3- Chloro-4-Hydroxyphenyl)-Anthranilic Acid [extracellular space] <-> N-(2-Methyl-3- Chloro-4-Hydroxyphenyl)-Anthranilic Acid [periplasm]. N-(2-Methyl-3- Chloro-4-Hydroxyphenyl)-Anthranilic Acid  diffusion extracellular to periplasm, no gene assigned.
- H+ [periplasm] + N-(2-Methyl-3- Chloro-4-Hydroxyphenyl)-Anthranilic Acid [periplasm] -> H+ [cytosol] + N-(2-Methyl-3- Chloro-4-Hydroxyphenyl)-Anthranilic Acid [cytosol]. Glucuronate transport in via proton symport N-(2-Methyl-3- Chloro-4-Hydroxyphenyl)-Anthranilic Acid, periplasmatic, no gene assigned.
- Tolfenamic Acid M5A [extracellular space] <-> Tolfenamic Acid M5A [periplasm]. Tolfenamic Acid M5A diffusion extracellular to periplasm, no gene assigned.
- H+ [periplasm] + Tolfenamic Acid M5A [periplasm] -> H+ [cytosol] + Tolfenamic Acid M5A [cytosol]. Glucuronate transport in via proton symport Tolfenamic Acid M5A, periplasmatic, no gene assigned.
- Tolfenamic Acid M5B [extracellular space] <-> Tolfenamic Acid M5B [periplasm]. Tolfenamic Acid M5B diffusion extracellular to periplasm, no gene assigned.
- H+ [periplasm] + Tolfenamic Acid M5B [periplasm] -> H+ [cytosol] + Tolfenamic Acid M5B [cytosol]. Glucuronate transport in via proton symport Tolfenamic Acid M5B, periplasmatic, no gene assigned.
- N-(2-Methyl-3-Chloro-5-Hydroxyphenyl)-Anthranilic Acid [extracellular space] <-> N-(2-Methyl-3-Chloro-5-Hydroxyphenyl)-Anthranilic Acid [periplasm]. N-(2-Methyl-3-Chloro-5-Hydroxyphenyl)-Anthranilic Acid  diffusion extracellular to periplasm, no gene assigned.
- H+ [periplasm] + N-(2-Methyl-3-Chloro-5-Hydroxyphenyl)-Anthranilic Acid [periplasm] -> H+ [cytosol] + N-(2-Methyl-3-Chloro-5-Hydroxyphenyl)-Anthranilic Acid [cytosol]. Glucuronate transport in via proton symport N-(2-Methyl-3-Chloro-5-Hydroxyphenyl)-Anthranilic Acid, periplasmatic, no gene assigned.
- N-(2-Methyl-3-Chloro-5-Hydroxyphenyl)-Anthranilic Acid [cytosol] -> N-(2-Methyl-3-Chloro-5-Hydroxyphenyl)-Anthranilic Acid [periplasm]. beta-glucuronidase reaction product export N-(2-Methyl-3-Chloro-5-Hydroxyphenyl)-Anthranilic Acid, periplasmatic, no gene assigned.
- N-(2-Carboxy-3-Chlorophenyl)-Anthranilic Acid [extracellular space] <-> N-(2-Carboxy-3-Chlorophenyl)-Anthranilic Acid [periplasm]. N-(2-Carboxy-3-Chlorophenyl)-Anthranilic Acid  diffusion extracellular to periplasm, no gene assigned.
- H+ [periplasm] + N-(2-Carboxy-3-Chlorophenyl)-Anthranilic Acid [periplasm] -> H+ [cytosol] + N-(2-Carboxy-3-Chlorophenyl)-Anthranilic Acid [cytosol]. Glucuronate transport in via proton symport N-(2-Carboxy-3-Chlorophenyl)-Anthranilic Acid, periplasmatic, no gene assigned.
- N-(2-Methyl-3-Chloro-4-Metoxyphenyl)-Anthranilic Acid [extracellular space] <-> N-(2-Methyl-3-Chloro-4-Metoxyphenyl)-Anthranilic Acid [periplasm]. N-(2-Methyl-3-Chloro-4-Metoxyphenyl)-Anthranilic Acid  diffusion extracellular to periplasm, no gene assigned.
- H+ [periplasm] + N-(2-Methyl-3-Chloro-4-Metoxyphenyl)-Anthranilic Acid [periplasm] -> H+ [cytosol] + N-(2-Methyl-3-Chloro-4-Metoxyphenyl)-Anthranilic Acid [cytosol]. Glucuronate transport in via proton symport N-(2-Methyl-3-Chloro-4-Metoxyphenyl)-Anthranilic Acid, periplasmatic, no gene assigned.
- Tolfenamic Acid [cytosol] -> Tolfenamic Acid [periplasm]. beta-glucuronidase reaction product export Tolfenamic Acid, periplasmatic, no gene assigned.
- Tolfenamic Acid [extracellular space] <-> Tolfenamic Acid [periplasm]. Tolfenamic Acid diffusion extracellular to periplasm, no gene assigned.
- Telmisartan Glucuronide [extracellular space] <-> Telmisartan Glucuronide [periplasm]. Telmisartan Glucuronide diffusion extracellular to periplasm, no gene assigned.
- H+ [periplasm] + Telmisartan Glucuronide [periplasm] -> H+ [cytosol] + Telmisartan Glucuronide [cytosol]. Glucuronate transport in via proton symport Telmisartan Glucuronide, periplasmatic, no gene assigned.
- Telmisartan [cytosol] -> Telmisartan [periplasm]. beta-glucuronidase reaction product export Telmisartan, periplasmatic, no gene assigned.
- Telmisartan [extracellular space] <-> Telmisartan [periplasm]. Telmisartan diffusion extracellular to periplasm, no gene assigned.
- thiomethyl-conjugate-acetaminophen [cytosol] -> thiomethyl-conjugate-acetaminophen [periplasm]. beta-glucuronidase reaction product export thiomethyl-conjugate-acetaminophen, periplasmatic, no gene assigned.
- thiomethyl-conjugate-acetaminophen [extracellular space] <-> thiomethyl-conjugate-acetaminophen [periplasm]. thiomethyl-conjugate-acetaminophen diffusion extracellular to periplasm, no gene assigned.
- Trimethylamine N-oxide [extracellular space] <-> Trimethylamine N-oxide [periplasm]. Trimethylamine N-oxide diffusion extracellular to periplasm, no gene assigned.
- trimethylamine [extracellular space] <-> trimethylamine [periplasm]. trimethylamine diffusion extracellular to periplasm, no gene assigned.
- Tolcapone N-Acetyl Amino Glucuronide [extracellular space] <-> Tolcapone N-Acetyl Amino Glucuronide [periplasm]. Tolcapone N-Acetyl Amino Glucuronide diffusion extracellular to periplasm, no gene assigned.
- H+ [periplasm] + Tolcapone N-Acetyl Amino Glucuronide [periplasm] -> H+ [cytosol] + Tolcapone N-Acetyl Amino Glucuronide [cytosol]. Glucuronate transport in via proton symport Tolcapone N-Acetyl Amino Glucuronide, periplasmatic, no gene assigned.
- Tolcapone N-Acetyl Amino Metabolite [cytosol] -> Tolcapone N-Acetyl Amino Metabolite [periplasm]. beta-glucuronidase reaction product export Tolcapone N-Acetyl Amino Metabolite, periplasmatic, no gene assigned.
- Tolcapone N-Acetyl Amino Metabolite [extracellular space] <-> Tolcapone N-Acetyl Amino Metabolite [periplasm]. Tolcapone N-Acetyl Amino Metabolite diffusion extracellular to periplasm, no gene assigned.
- Tolcapone Amine Glucuronide [extracellular space] <-> Tolcapone Amine Glucuronide [periplasm]. Tolcapone Amine Glucuronide diffusion extracellular to periplasm, no gene assigned.
- H+ [periplasm] + Tolcapone Amine Glucuronide [periplasm] -> H+ [cytosol] + Tolcapone Amine Glucuronide [cytosol]. Glucuronate transport in via proton symport Tolcapone Amine Glucuronide, periplasmatic, no gene assigned.
- Tolcapone Amine Derivative [cytosol] -> Tolcapone Amine Derivative [periplasm]. beta-glucuronidase reaction product export Tolcapone Amine Derivative, periplasmatic, no gene assigned.
- Tolcapone Amine Derivative [extracellular space] <-> Tolcapone Amine Derivative [periplasm]. Tolcapone Amine Derivative diffusion extracellular to periplasm, no gene assigned.
- Tolcapone 3-Beta-D-Glucuronide [extracellular space] <-> Tolcapone 3-Beta-D-Glucuronide [periplasm]. Tolcapone 3-Beta-D-Glucuronide diffusion extracellular to periplasm, no gene assigned.
- H+ [periplasm] + Tolcapone 3-Beta-D-Glucuronide [periplasm] -> H+ [cytosol] + Tolcapone 3-Beta-D-Glucuronide [cytosol]. Glucuronate transport in via proton symport Tolcapone 3-Beta-D-Glucuronide, periplasmatic, no gene assigned.
- Tolcapone [cytosol] -> Tolcapone [periplasm]. beta-glucuronidase reaction product export Tolcapone?Ñ?è, periplasmatic, no gene assigned.
- Tolcapone [extracellular space] <-> Tolcapone [periplasm]. Tolcapone?Ñ?è diffusion extracellular to periplasm, no gene assigned.
- Tempol Hydroxylamine [cytosol] -> Tempol Hydroxylamine [periplasm]. beta-glucuronidase reaction product export Tempol Hydroxylamine, periplasmatic, no gene assigned.
- Tempol Hydroxylamine [extracellular space] <-> Tempol Hydroxylamine [periplasm]. Tempol Hydroxylamine diffusion extracellular to periplasm, no gene assigned.
- Tempol 1-O-Glucuronide And 4-O-Glucoside [extracellular space] <-> Tempol 1-O-Glucuronide And 4-O-Glucoside [periplasm]. Tempol 1-O-Glucuronide And 4-O-Glucoside diffusion extracellular to periplasm, no gene assigned.
- H+ [periplasm] + Tempol 1-O-Glucuronide And 4-O-Glucoside [periplasm] -> H+ [cytosol] + Tempol 1-O-Glucuronide And 4-O-Glucoside [cytosol]. Glucuronate transport in via proton symport Tempol 1-O-Glucuronide And 4-O-Glucoside, periplasmatic, no gene assigned.
- Tempol 4-O-Glucuronide [extracellular space] <-> Tempol 4-O-Glucuronide [periplasm]. Tempol 4-O-Glucuronide diffusion extracellular to periplasm, no gene assigned.
- H+ [periplasm] + Tempol 4-O-Glucuronide [periplasm] -> H+ [cytosol] + Tempol 4-O-Glucuronide [cytosol]. Glucuronate transport in via proton symport Tempol 4-O-Glucuronide, periplasmatic, no gene assigned.
- Tempol 4-O-Glucoside [cytosol] -> Tempol 4-O-Glucoside [periplasm]. beta-glucuronidase reaction product export Tempol 4-O-Glucoside, periplasmatic, no gene assigned.
- Tempol 4-O-Glucoside [extracellular space] <-> Tempol 4-O-Glucoside [periplasm]. Tempol 4-O-Glucoside diffusion extracellular to periplasm, no gene assigned.
- Trehalose [extracellular space] <-> Trehalose [periplasm]. Trehalose diffusion extracellular to periplasm, no gene assigned.
- Phosphoenolpyruvate [cytosol] + Trehalose [periplasm] -> Pyruvate [cytosol] + alpha,alpha-Trehalose 6-phosphate [cytosol]. trehalose transport via PEP:Pyr PTS, periplasmatic (EC 2.7.1.69), no gene assigned.
- L-tryptophan [extracellular space] <-> L-tryptophan [periplasm]. L-tryptophan diffusion extracellular to periplasm, no gene assigned.
- H+ [periplasm] + L-tryptophan [periplasm] <-> H+ [cytosol] + L-tryptophan [cytosol]. L-tryptophan reversible transport via proton symport, periplasmatic, no gene assigned.
- thiomethyl-sulphoxide-acetaminophen-glucuronide [extracellular space] <-> thiomethyl-sulphoxide-acetaminophen-glucuronide [periplasm]. thiomethyl-sulphoxide-acetaminophen-glucuronide diffusion extracellular to periplasm, no gene assigned.
- H+ [periplasm] + thiomethyl-sulphoxide-acetaminophen-glucuronide [periplasm] -> H+ [cytosol] + thiomethyl-sulphoxide-acetaminophen-glucuronide [cytosol]. Glucuronate transport in via proton symport thiomethyl-sulphoxide-acetaminophen-glucuronide, periplasmatic, no gene assigned.
- thiosulfate(2-) [extracellular space] <-> thiosulfate(2-) [periplasm]. thiosulfate(2-) diffusion extracellular to periplasm, no gene assigned.
- ATP [cytosol] + H2O [cytosol] + thiosulfate(2-) [periplasm] -> ADP [cytosol] + H+ [cytosol] + phosphate [cytosol] + thiosulfate(2-) [cytosol]. thiosulfate transport via ABC system, periplasmatic (EC 3.6.3.25), no gene assigned.
- tetradecanoate (n-C14:0) [extracellular space] <-> tetradecanoate (n-C14:0) [periplasm]. tetradecanoate (n-C14:0) diffusion extracellular to periplasm, no gene assigned.
- H+ [periplasm] + tetradecanoate (n-C14:0) [periplasm] -> H+ [cytosol] + tetradecanoate (n-C14:0) [cytosol]. Tetradecanoate transport via proton symport, periplasmatic, no gene assigned.
- L-tyrosine [extracellular space] <-> L-tyrosine [periplasm]. L-tyrosine diffusion extracellular to periplasm, no gene assigned.
- H+ [periplasm] + L-tyrosine [periplasm] <-> H+ [cytosol] + L-tyrosine [cytosol]. L-tyrosine reversible transport via proton symport, periplasmatic, no gene assigned.
- uracil [extracellular space] <-> uracil [periplasm]. uracil diffusion extracellular to periplasm, no gene assigned.
- H+ [periplasm] + uracil [periplasm] -> H+ [cytosol] + uracil [cytosol]. uracil transport in via proton symport, periplasmatic, no gene assigned.
- Uridine [extracellular space] <-> Uridine [periplasm]. Uridine diffusion extracellular to periplasm, no gene assigned.
- H+ [periplasm] + Uridine [periplasm] <-> H+ [cytosol] + Uridine [cytosol]. Uridine Transport in via Proton Symport Reversible, periplasmatic, no gene assigned.
- Sodium [periplasm] + Uridine [periplasm] -> Sodium [cytosol] + Uridine [cytosol]. Uridine Transport in via Sodium Symport, periplasmatic, no gene assigned.
- L-valine [extracellular space] <-> L-valine [periplasm]. L-valine diffusion extracellular to periplasm, no gene assigned.
- ATP [cytosol] + H2O [cytosol] + L-valine [periplasm] -> ADP [cytosol] + H+ [cytosol] + phosphate [cytosol] + L-valine [cytosol]. L-valine transport via ABC system, periplasmatic, no gene assigned.
- H+ [periplasm] + L-valine [periplasm] <-> H+ [cytosol] + L-valine [cytosol]. L-valine reversible transport via proton symport, periplasmatic, no gene assigned.
- Xanthine [extracellular space] <-> Xanthine [periplasm]. Xanthine diffusion extracellular to periplasm, no gene assigned.
- H+ [periplasm] + Xanthine [periplasm] -> H+ [cytosol] + Xanthine [cytosol]. xanthine transport in via proton symport, periplasmatic, no gene assigned.
- xanthosine [extracellular space] <-> xanthosine [periplasm]. xanthosine diffusion extracellular to periplasm, no gene assigned.
- H+ [periplasm] + xanthosine [periplasm] <-> H+ [cytosol] + xanthosine [cytosol]. Xanthosine transport via proton symport (periplasm), periplasmatic, no gene assigned.
- aldehydo-D-xylose [extracellular space] <-> aldehydo-D-xylose [periplasm]. aldehydo-D-xylose diffusion extracellular to periplasm, no gene assigned.
- ATP [cytosol] + H2O [cytosol] + aldehydo-D-xylose [periplasm] -> ADP [cytosol] + H+ [cytosol] + phosphate [cytosol] + aldehydo-D-xylose [cytosol]. D-xylose transport via ABC system, periplasmatic, no gene assigned.
- aldehydo-D-xylose [periplasm] <-> aldehydo-D-xylose [cytosol]. D-Xylose Reversible Transport, periplasmatic, no gene assigned.
- Zinc [extracellular space] <-> Zinc [periplasm]. Zinc diffusion extracellular to periplasm, no gene assigned.
- ATP [cytosol] + H2O [cytosol] + Zinc [periplasm] -> ADP [cytosol] + H+ [cytosol] + phosphate [cytosol] + Zinc [cytosol]. zinc transport via ABC system, periplasmatic (EC 3.6.3.5), no gene assigned.

Subsystem: Transport, periplasmatic